Reactions with no subsystem in an organism or community that the file does not name
Subsystem of bin54.mdl (vicru93/Community-scale-metabolic-modelling-in-AD), a genome-scale metabolic model of an organism or community that the file does not name. It holds 115 reactions and 243 genes.

reaction | equation | compartment | EC | gene rule | PMID
palmitoyl-lipoteichoic acid synthesis (n=24), linked, glucose substituted | 24 UDP-glucose + Palmitoyllipoteichoic acid (n=24), linked, unsubstituted <-> 24 UDP + Palmitoyllipoteichoic acid (n=24), linked, glucose substituted | cytosol | 2.4.1.52 | bin54.fa_assembly.RAST.CDS.354_mRNA and bin54.fa_assembly.RAST.CDS.354 | -
FACOAL160(ISO) | ATP + CoA + fa6 -> PPi + AMP + fa6coa | cytosol | 6.2.1.3 | bin54.fa_assembly.RAST.CDS.1690 and bin54.fa_assembly.RAST.CDS.1314 and bin54.fa_assembly.RAST.CDS.1690_mRNA and bin54.fa_assembly.RAST.CDS.595 and bin54.fa_assembly.RAST.CDS.1113_mRNA and bin54.fa_assembly.RAST.CDS.481_mRNA and bin54.fa_assembly.RAST.CDS.481 and bin54.fa_assembly.RAST.CDS.1113 and bin54.fa_assembly.RAST.CDS.595_mRNA and bin54.fa_assembly.RAST.CDS.1314_mRNA | -
(S,S)-Butane-2,3-diol:NAD+ oxidoreductase | NAD + (S,S)-2,3-Butanediol <-> NADH + H+ + (S)-Acetoin | cytosol | - | bin54.fa_assembly.RAST.CDS.546_mRNA and bin54.fa_assembly.RAST.CDS.546 | -
[Acyl-carrier-protein] acetyltransferase | CoA + Myristoyl-ACP <-> Myristoyl-CoA + ACP | cytosol | - | bin54.fa_assembly.RAST.CDS.1500_mRNA and bin54.fa_assembly.RAST.CDS.1500 | -
GramNegativeBiomass | 0.0121667 DNA + 0.544167 Protein + 0.191167 mRNA + 0.00160004 CoA + 0.00160004 ACP + 0.00160004 NAD + 0.00160004 NADP + 0.00160004 K+ + 0.00160004 Mg + 0.00160004 fe3 + 0.00160004 Ca2+ + 0.00160004 Cl- + 0.00160004 Co2+ + 0.00160004 Cu2+ + 0.00160004 FAD + 0.00160004 Fe2+ + 0.00160004 Mn2+ + 0.00160004 Sulfate + 0.00160004 Zn2+ + 0.00160004 Pyridoxal phosphate + 0.00160004 Riboflavin + 0.00160004 S-Adenosyl-L-methionine + 0.00160004 10-Formyltetrahydrofolate + 0.00160004 Tetrahydrofolate + 0.00160004 5-Methyltetrahydrofolate + 0.00160004 GSH + 0.00160004 Heme + 0.00160004 Siroheme + 0.00160004 Spermidine + 0.00160004 Putrescine + 0.00160004 TPP + 0.00160004 Ubiquinone-8 + 0.00160004 2-Demethylmenaquinone 8 + 0.00160004 Menaquinone 8 + 0.00160004 Calomide + 0.0248035 Stearoylcardiolipin (B. subtilis) + 0.0248035 Phosphatidylglycerol dioctadecanoyl + 0.0248035 phosphatidylethanolamine dioctadecanoyl + 0.0320793 Lauroyl-KDO2-lipid IV(A) + 0.0320793 Bactoprenyl diphosphate + 0.0320793 Peptidoglycan polymer (n subunits) + 40 ATP + 40 H2O -> 0.00160004 apo-ACP + 39.9984 Phosphate + 0.00160004 Dimethylbenzimidazole + 0.00160004 Cobinamide + 0.0320793 Peptidoglycan polymer (n-1 subunits) + 40 ADP + 40 H+ + Biomass | cytosol | - | - | -
Peptidoglycan subunit synthesis | Undecaprenyl-diphospho-N-acetylmuramoyl--N-acetylglucosamine-L-ala-D-glu-meso-2-6-diaminopimeloyl-D-ala-D-ala + Peptidoglycan polymer (n-1 subunits) <-> Bactoprenyl diphosphate + Peptidoglycan polymer (n subunits) | cytosol | - | bin54.fa_assembly.RAST.CDS.133 | -
anteisoheptadecanoyl-Diacylglycerol kinase | ATP + 1,2-Dianteisoheptadecanoyl-sn-glycerol <-> ADP + 1,2-dianteisoheptadecanoyl-sn-glycerol 3-phosphate | cytosol | 2.7.1.107 | bin54.fa_assembly.RAST.CDS.1725_mRNA and bin54.fa_assembly.RAST.CDS.1725 | -
anteisoheptadecanoyl-phosphatidate cytidylyltransferase | CTP + 1,2-dianteisoheptadecanoyl-sn-glycerol 3-phosphate -> PPi + H+ + CDP-1,2-dianteisoheptadecanoylglycerol | cytosol | 2.7.7.41 | bin54.fa_assembly.RAST.CDS.1344_mRNA and bin54.fa_assembly.RAST.CDS.1344 | -
anteisoheptadecanoyl-CDPdiacylglycerol-serine O-phosphatidyltransferase | L-Serine + CDP-1,2-dianteisoheptadecanoylglycerol -> CMP + 2 H+ + Dianteisoheptadecanoylphosphatidylserine | cytosol | 2.7.8.8 | bin54.fa_assembly.RAST.CDS.810 and bin54.fa_assembly.RAST.CDS.810_mRNA | -
anteisoheptadecanoyl-phosphatidylserine decarboxylase | 2 H+ + Dianteisoheptadecanoylphosphatidylserine -> CO2 + Dianteisoheptadecanoylphosphatidylethanolamine | cytosol | 4.1.1.65 | bin54.fa_assembly.RAST.CDS.809_mRNA and bin54.fa_assembly.RAST.CDS.809 | -
Gly-Phe aminopeptidase | H2O + Gly-Phe <-> Glycine + L-Phenylalanine | cytosol | 3.4.11.2 | bin54.fa_assembly.RAST.CDS.2029 and bin54.fa_assembly.RAST.CDS.2029_mRNA | -
aminopeptidase | H2O + L-alanylglycine <-> Glycine + L-Alanine | cytosol | 3.4.13.18 | bin54.fa_assembly.RAST.CDS.2029 and bin54.fa_assembly.RAST.CDS.2029_mRNA | -
Gly-Try aminopeptidase | H2O + Gly-Tyr <-> Glycine + L-Tyrosine | cytosol | 3.4.11.2 | bin54.fa_assembly.RAST.CDS.2029 and bin54.fa_assembly.RAST.CDS.2029_mRNA | -
aminopeptidase | H2O + Gly-Gln <-> Glycine + L-Glutamine | cytosol | 3.4.13.18 | bin54.fa_assembly.RAST.CDS.2029 and bin54.fa_assembly.RAST.CDS.2029_mRNA | -
Gly-Cys aminopeptidase | H2O + Gly-Cys <-> Glycine + L-Cysteine | cytosol | 3.4.11.2 | bin54.fa_assembly.RAST.CDS.2029 and bin54.fa_assembly.RAST.CDS.2029_mRNA | -
Protein synthesis (B. subtilis) | 0.388589 L-Glutamate + 27.685 H2O + 35.595 ATP + 0.904338 Glycine + 0.759012 L-Alanine + 0.506271 L-Lysine + 0.356206 L-Aspartate + 0.437557 L-Arginine + 0.388589 L-Glutamine + 0.318295 L-Serine + 0.226677 L-Methionine + 0.0837204 L-Tryptophan + 0.274066 L-Phenylalanine + 0.21404 L-Tyrosine + 0.135058 L-Cysteine + 0.665814 L-Leucine + 0.140587 L-Histidine + 0.326983 L-Proline + 0.356206 L-Asparagine + 0.624744 L-Valine + 0.374372 L-Threonine + 0.428869 L-Isoleucine -> Protein + 35.595 ADP + 35.595 Phosphate + 35.595 H+ | cytosol | - | bin54.fa_assembly.RAST.CDS.2026 and bin54.fa_assembly.RAST.CDS.2031 and bin54.fa_assembly.RAST.CDS.2183 and bin54.fa_assembly.RAST.CDS.1867_mRNA and bin54.fa_assembly.RAST.CDS.2037 and bin54.fa_assembly.RAST.CDS.1870 and bin54.fa_assembly.RAST.CDS.2034 and bin54.fa_assembly.RAST.CDS.1855_mRNA and bin54.fa_assembly.RAST.CDS.1856 and bin54.fa_assembly.RAST.CDS.1289 and bin54.fa_assembly.RAST.CDS.1861 and bin54.fa_assembly.RAST.CDS.1609 and bin54.fa_assembly.RAST.CDS.1147 and bin54.fa_assembly.RAST.CDS.1862_mRNA and bin54.fa_assembly.RAST.CDS.1858 and bin54.fa_assembly.RAST.CDS.1168 and bin54.fa_assembly.RAST.CDS.2120_mRNA and bin54.fa_assembly.RAST.CDS.1863 and bin54.fa_assembly.RAST.CDS.2035 and bin54.fa_assembly.RAST.CDS.20 and bin54.fa_assembly.RAST.CDS.1874_mRNA and bin54.fa_assembly.RAST.CDS.962_mRNA and bin54.fa_assembly.RAST.CDS.2199_mRNA and bin54.fa_assembly.RAST.CDS.1868_mRNA and bin54.fa_assembly.RAST.CDS.1856_mRNA and bin54.fa_assembly.RAST.CDS.130_mRNA and bin54.fa_assembly.RAST.CDS.883 and bin54.fa_assembly.RAST.CDS.600 and bin54.fa_assembly.RAST.CDS.411 and bin54.fa_assembly.RAST.CDS.1875 and bin54.fa_assembly.RAST.CDS.1213_mRNA and bin54.fa_assembly.RAST.CDS.1322 and bin54.fa_assembly.RAST.CDS.1862 and bin54.fa_assembly.RAST.CDS.1214 and bin54.fa_assembly.RAST.CDS.1866_mRNA and bin54.fa_assembly.RAST.CDS.1860_mRNA and bin54.fa_assembly.RAST.CDS.1874 and bin54.fa_assembly.RAST.CDS.1322_mRNA and bin54.fa_assembly.RAST.CDS.1168_mRNA and bin54.fa_assembly.RAST.CDS.2158 and bin54.fa_assembly.RAST.CDS.2198 and bin54.fa_assembly.RAST.CDS.1867 and bin54.fa_assembly.RAST.CDS.130 and bin54.fa_assembly.RAST.CDS.1865 and bin54.fa_assembly.RAST.CDS.175 and bin54.fa_assembly.RAST.CDS.414_mRNA and bin54.fa_assembly.RAST.CDS.1219_mRNA and bin54.fa_assembly.RAST.CDS.1222 and bin54.fa_assembly.RAST.CDS.1219 and bin54.fa_assembly.RAST.CDS.1860 and bin54.fa_assembly.RAST.CDS.1871_mRNA and bin54.fa_assembly.RAST.CDS.978_mRNA and bin54.fa_assembly.RAST.CDS.1861_mRNA and bin54.fa_assembly.RAST.CDS.2034_mRNA and bin54.fa_assembly.RAST.CDS.894_mRNA and bin54.fa_assembly.RAST.CDS.978 and bin54.fa_assembly.RAST.CDS.1872_mRNA and bin54.fa_assembly.RAST.CDS.1865_mRNA and bin54.fa_assembly.RAST.CDS.20_mRNA and bin54.fa_assembly.RAST.CDS.1215 and bin54.fa_assembly.RAST.CDS.1864 and bin54.fa_assembly.RAST.CDS.1863_mRNA and bin54.fa_assembly.RAST.CDS.995 and bin54.fa_assembly.RAST.CDS.2271 and bin54.fa_assembly.RAST.CDS.2198_mRNA and bin54.fa_assembly.RAST.CDS.1215_mRNA and bin54.fa_assembly.RAST.CDS.1866 and bin54.fa_assembly.RAST.CDS.894 and bin54.fa_assembly.RAST.CDS.895 and bin54.fa_assembly.RAST.CDS.2033_mRNA and bin54.fa_assembly.RAST.CDS.1872 and bin54.fa_assembly.RAST.CDS.1869_mRNA and bin54.fa_assembly.RAST.CDS.75_mRNA and bin54.fa_assembly.RAST.CDS.1871 and bin54.fa_assembly.RAST.CDS.2032 and bin54.fa_assembly.RAST.CDS.1187_mRNA and bin54.fa_assembly.RAST.CDS.1857 and bin54.fa_assembly.RAST.CDS.2183_mRNA and bin54.fa_assembly.RAST.CDS.895_mRNA and bin54.fa_assembly.RAST.CDS.1313 and bin54.fa_assembly.RAST.CDS.1864_mRNA and bin54.fa_assembly.RAST.CDS.980 and bin54.fa_assembly.RAST.CDS.1859_mRNA and bin54.fa_assembly.RAST.CDS.980_mRNA and bin54.fa_assembly.RAST.CDS.2158_mRNA and bin54.fa_assembly.RAST.CDS.415_mRNA and bin54.fa_assembly.RAST.CDS.2037_mRNA and bin54.fa_assembly.RAST.CDS.2025_mRNA and bin54.fa_assembly.RAST.CDS.2026_mRNA and bin54.fa_assembly.RAST.CDS.519 and bin54.fa_assembly.RAST.CDS.1214_mRNA and bin54.fa_assembly.RAST.CDS.1855 and bin54.fa_assembly.RAST.CDS.174 and bin54.fa_assembly.RAST.CDS.2033 and bin54.fa_assembly.RAST.CDS.2025 and bin54.fa_assembly.RAST.CDS.2027_mRNA and bin54.fa_assembly.RAST.CDS.2120 and bin54.fa_assembly.RAST.CDS.962 and bin54.fa_assembly.RAST.CDS.2032_mRNA and bin54.fa_assembly.RAST.CDS.175_mRNA and bin54.fa_assembly.RAST.CDS.174_mRNA and bin54.fa_assembly.RAST.CDS.423_mRNA and bin54.fa_assembly.RAST.CDS.566 and bin54.fa_assembly.RAST.CDS.1868 and bin54.fa_assembly.RAST.CDS.1834 and bin54.fa_assembly.RAST.CDS.414 and bin54.fa_assembly.RAST.CDS.75 and bin54.fa_assembly.RAST.CDS.1834_mRNA and bin54.fa_assembly.RAST.CDS.1859 and bin54.fa_assembly.RAST.CDS.1857_mRNA and bin54.fa_assembly.RAST.CDS.2214 and bin54.fa_assembly.RAST.CDS.600_mRNA and bin54.fa_assembly.RAST.CDS.1213 and bin54.fa_assembly.RAST.CDS.1870_mRNA and bin54.fa_assembly.RAST.CDS.995_mRNA and bin54.fa_assembly.RAST.CDS.566_mRNA and bin54.fa_assembly.RAST.CDS.1313_mRNA and bin54.fa_assembly.RAST.CDS.1610 and bin54.fa_assembly.RAST.CDS.977 and bin54.fa_assembly.RAST.CDS.2214_mRNA and bin54.fa_assembly.RAST.CDS.977_mRNA and bin54.fa_assembly.RAST.CDS.411_mRNA and bin54.fa_assembly.RAST.CDS.1875_mRNA and bin54.fa_assembly.RAST.CDS.1187 and bin54.fa_assembly.RAST.CDS.415 and bin54.fa_assembly.RAST.CDS.519_mRNA and bin54.fa_assembly.RAST.CDS.2199 and bin54.fa_assembly.RAST.CDS.1869 and bin54.fa_assembly.RAST.CDS.1147_mRNA and bin54.fa_assembly.RAST.CDS.2027 and bin54.fa_assembly.RAST.CDS.1222_mRNA and bin54.fa_assembly.RAST.CDS.2157 and bin54.fa_assembly.RAST.CDS.423 | -
Gly-Leu aminopeptidase | H2O + Gly-Leu <-> Glycine + L-Leucine | cytosol | 3.4.11.2 | bin54.fa_assembly.RAST.CDS.2029 and bin54.fa_assembly.RAST.CDS.2029_mRNA | -
aminopeptidase | H2O + Gly-Met <-> Glycine + L-Methionine | cytosol | 3.4.13.18 | bin54.fa_assembly.RAST.CDS.2029 and bin54.fa_assembly.RAST.CDS.2029_mRNA | -
methionyl aminopeptidase | H2O + gly-asn-L <-> Glycine + L-Asparagine | cytosol | - | bin54.fa_assembly.RAST.CDS.2029 and bin54.fa_assembly.RAST.CDS.2029_mRNA | -
methionyl aminopeptidase | H2O + H+ + met-L-ala-L <-> L-Alanine + L-Methionine | cytosol | - | bin54.fa_assembly.RAST.CDS.2029 and bin54.fa_assembly.RAST.CDS.2029_mRNA | -
methionyl aminopeptidase | H2O + ala-L-Thr-L <-> L-Alanine + L-Threonine | cytosol | - | bin54.fa_assembly.RAST.CDS.2029 and bin54.fa_assembly.RAST.CDS.2029_mRNA | -
methionyl aminopeptidase | H2O + ala-L-glu-L <-> L-Glutamate + L-Alanine | cytosol | - | bin54.fa_assembly.RAST.CDS.2029 and bin54.fa_assembly.RAST.CDS.2029_mRNA | -
10-Formyltetrahydrofolate:L-glutamate ligase (ADP-forming) | ATP + L-Glutamate + 10-Formyltetrahydrofolate -> ADP + Phosphate + H+ + 10-Formyl-THF-L-glutamate | cytosol | 6.3.2.12, 6.3.2.17 | bin54.fa_assembly.RAST.CDS.652 | -
aminopeptidase | H2O + ala-L-asp-L <-> L-Alanine + L-Aspartate | cytosol | 3.4.13.18 | bin54.fa_assembly.RAST.CDS.2029 and bin54.fa_assembly.RAST.CDS.2029_mRNA | -
aminopeptidase | H2O + Ala-His <-> L-Alanine + L-Histidine | cytosol | 3.4.13.18 | bin54.fa_assembly.RAST.CDS.2029 and bin54.fa_assembly.RAST.CDS.2029_mRNA | -
6-methyl-trans-oct-2-enoyl-ACP:NAD+ oxidoreductase (A-specific) | NADH + H+ + 6-methyl-trans-oct-2-enoyl-ACP -> NAD + 6-methyl-octanoyl-ACP | cytosol | 1.3.1.0 | bin54.fa_assembly.RAST.CDS.1640 and bin54.fa_assembly.RAST.CDS.1640_mRNA | -
5-methyl-3-hydroxy-hexanoyl-ACP hydro-lyase | 5-methyl-3-hydroxy-hexanoyl-ACP <-> H2O + 5-methyl-trans-hex-2-enoyl-ACP | cytosol | 4.2.1.0 | bin54.fa_assembly.RAST.CDS.2256 | -
5-methyl-trans-hex-2-enoyl-ACP:NAD+ oxidoreductase (A-specific) | NADH + H+ + 5-methyl-trans-hex-2-enoyl-ACP -> NAD + 5-methyl-hexanoyl-ACP | cytosol | 1.3.1.0 | bin54.fa_assembly.RAST.CDS.1640 and bin54.fa_assembly.RAST.CDS.1640_mRNA | -
7-methyl-3-hydroxy-octanoyl-ACP hydro-lyase | 7-methyl-3-hydroxy-octanoyl-ACP <-> H2O + 7-methyl-trans-oct-2-enoyl-ACP | cytosol | 4.2.1.0 | bin54.fa_assembly.RAST.CDS.2256 | -
7-methyl-trans-oct-2-enoyl-ACP:NAD+ oxidoreductase (A-specific) | NADH + H+ + 7-methyl-trans-oct-2-enoyl-ACP -> NAD + 7-methyl-octanoyl-ACP | cytosol | 1.3.1.0 | bin54.fa_assembly.RAST.CDS.1640 and bin54.fa_assembly.RAST.CDS.1640_mRNA | -
12-methyl-trans-tetra-dec-2-enoyl-ACP:NAD+ oxidoreductase (A-specific) | NADH + H+ + 12-methyl-trans-tetra-dec-2-enoyl-ACP -> NAD + 12-methyl-tetra-decanoyl-ACP | cytosol | 1.3.1.0 | bin54.fa_assembly.RAST.CDS.1640 and bin54.fa_assembly.RAST.CDS.1640_mRNA | -
NAD kinase (dTTP) | NAD + TTP -> NADP + H+ + dTDP | cytosol | 2.7.1.23 | bin54.fa_assembly.RAST.CDS.1739 and bin54.fa_assembly.RAST.CDS.1739_mRNA | -
methionyl aminopeptidase | H2O + gly-pro-L -> Glycine + L-Proline | cytosol | - | bin54.fa_assembly.RAST.CDS.2029 and bin54.fa_assembly.RAST.CDS.2029_mRNA | -
FACOAL150(anteiso) | ATP + CoA + fa4 -> PPi + AMP + fa4coa | cytosol | 6.2.1.3 | bin54.fa_assembly.RAST.CDS.1690 and bin54.fa_assembly.RAST.CDS.1314 and bin54.fa_assembly.RAST.CDS.1690_mRNA and bin54.fa_assembly.RAST.CDS.595 and bin54.fa_assembly.RAST.CDS.1113_mRNA and bin54.fa_assembly.RAST.CDS.481_mRNA and bin54.fa_assembly.RAST.CDS.481 and bin54.fa_assembly.RAST.CDS.1113 and bin54.fa_assembly.RAST.CDS.595_mRNA and bin54.fa_assembly.RAST.CDS.1314_mRNA | -
isopentadecanoyl-Diacylglycerol kinase | ATP + 1,2-Diisopentadecanoyl-sn-glycerol <-> ADP + 1,2-diisopentadecanoyl-sn-glycerol 3-phosphate | cytosol | 2.7.1.107 | bin54.fa_assembly.RAST.CDS.1725_mRNA and bin54.fa_assembly.RAST.CDS.1725 | -
isopentadecanoyl-phosphatidate cytidylyltransferase | CTP + 1,2-diisopentadecanoyl-sn-glycerol 3-phosphate -> PPi + H+ + CDP-1,2-diisopentadecanoylglycerol | cytosol | 2.7.7.41 | bin54.fa_assembly.RAST.CDS.1344_mRNA and bin54.fa_assembly.RAST.CDS.1344 | -
isopentadecanoyl-CDPdiacylglycerol-serine O-phosphatidyltransferase | L-Serine + CDP-1,2-diisopentadecanoylglycerol -> CMP + 2 H+ + Diisopentadecanoylphosphatidylserine | cytosol | 2.7.8.8 | bin54.fa_assembly.RAST.CDS.810 and bin54.fa_assembly.RAST.CDS.810_mRNA | -
isopentadecanoyl-phosphatidylserine decarboxylase | 2 H+ + Diisopentadecanoylphosphatidylserine -> CO2 + Diisopentadecanoylphosphatidylethanolamine | cytosol | 4.1.1.65 | bin54.fa_assembly.RAST.CDS.809_mRNA and bin54.fa_assembly.RAST.CDS.809 | -
8-methyl-trans-dec-2-enoyl-ACP:NAD+ oxidoreductase (A-specific) | NADH + H+ + 8-methyl-trans-dec-2-enoyl-ACP -> NAD + 8-methyl-decanoyl-ACP | cytosol | 1.3.1.0 | bin54.fa_assembly.RAST.CDS.1640 and bin54.fa_assembly.RAST.CDS.1640_mRNA | -
14-methyl-trans-pentadec-2-enoyl-ACP:NAD+ oxidoreductase (A-specific) | NADH + H+ + 14-methyl-trans-pentadec-2-enoyl-ACP -> NAD + 14-methyl-pentadecanoyl-ACP | cytosol | 1.3.1.0 | bin54.fa_assembly.RAST.CDS.1640 and bin54.fa_assembly.RAST.CDS.1640_mRNA | -
13-methyl-trans-tetra-dec-2-enoyl-ACP:NAD+ oxidoreductase (A-specific) | NADH + H+ + 13-methyl-trans-tetra-dec-2-enoyl-ACP -> NAD + 13-methyl-tetra-decanoyl-ACP | cytosol | 1.3.1.0 | bin54.fa_assembly.RAST.CDS.1640 and bin54.fa_assembly.RAST.CDS.1640_mRNA | -
Acetyl-CoA:carbon-dioxide ligase (ADP-forming) | Acetyl-CoA + Carboxybiotin-carboxyl-carrier protein -> Malonyl-CoA + Holo-[carboxylase] | cytosol | 6.4.1.2 | bin54.fa_assembly.RAST.CDS.946 | -
10-methyl-trans-undec-2-enoyl-ACP:NAD+ oxidoreductase (A-specific) | NADH + H+ + 10-methyl-trans-undec-2-enoyl-ACP -> NAD + 10-methyl-undecanoyl-ACP | cytosol | 1.3.1.0 | bin54.fa_assembly.RAST.CDS.1640 and bin54.fa_assembly.RAST.CDS.1640_mRNA | -
6-methyl-trans-hept-2-enoyl-ACP:NAD+ oxidoreductase (A-specific) | NADH + H+ + 6-methyl-trans-hept-2-enoyl-ACP -> NAD + 6-methyl-heptanoyl-ACP | cytosol | 1.3.1.0 | bin54.fa_assembly.RAST.CDS.1640 and bin54.fa_assembly.RAST.CDS.1640_mRNA | -
11-methyl-3-hydroxy-dodecanoyl-ACP hydro-lyase | 11-methyl-3-hydroxy-dodecanoyl-ACP <-> H2O + 11-methyl-trans-dodec-2-enoyl-ACP | cytosol | 4.2.1.0 | bin54.fa_assembly.RAST.CDS.2256 | -
11-methyl-trans-dodec-2-enoyl-ACP:NAD+ oxidoreductase (A-specific) | NADH + H+ + 11-methyl-trans-dodec-2-enoyl-ACP -> NAD + 11-methyl-dodecanoyl-ACP | cytosol | 1.3.1.0 | bin54.fa_assembly.RAST.CDS.1640 and bin54.fa_assembly.RAST.CDS.1640_mRNA | -
14-methyl-3-hydroxy-hexa-decanoyl-ACP hydro-lyase | 14-methyl-3-hydroxy-hexa-decanoyl-ACP <-> H2O + 14-methyl-trans-hexa-dec-2-enoyl-ACP | cytosol | 4.2.1.0 | bin54.fa_assembly.RAST.CDS.2256 | -
14-methyl-trans-hexa-dec-2-enoyl-ACP:NAD+ oxidoreductase (A-specific) | NADH + H+ + 14-methyl-trans-hexa-dec-2-enoyl-ACP -> NAD + 14-methyl-hexa-decanoyl-ACP | cytosol | 1.3.1.0 | bin54.fa_assembly.RAST.CDS.1640 and bin54.fa_assembly.RAST.CDS.1640_mRNA | -
aminopeptidase | H2O + Ala-Leu -> L-Alanine + L-Leucine | cytosol | 3.4.13.18 | bin54.fa_assembly.RAST.CDS.2029 and bin54.fa_assembly.RAST.CDS.2029_mRNA | -
15-methyl-3-hydroxy-hexa-decanoyl-ACP hydro-lyase | 15-methyl-3-hydroxy-hexa-decanoyl-ACP <-> H2O + 15-methyl-trans-hexa-dec-2-enoyl-ACP | cytosol | 4.2.1.0 | bin54.fa_assembly.RAST.CDS.2256 | -
15-methyl-trans-hexa-dec-2-enoyl-ACP:NAD+ oxidoreductase (A-specific) | NADH + H+ + 15-methyl-trans-hexa-dec-2-enoyl-ACP -> NAD + 15-methyl-hexa-decanoyl-ACP | cytosol | 1.3.1.0 | bin54.fa_assembly.RAST.CDS.1640 and bin54.fa_assembly.RAST.CDS.1640_mRNA | -
myristoyl-lipoteichoic acid synthesis (n=24), linked, glucose substituted | 24 UDP-glucose + Myristoyllipoteichoic acid (n=24), linked, unsubstituted <-> 24 UDP + Myristoyllipoteichoic acid (n=24), linked, glucose substituted | cytosol | 2.4.1.52 | bin54.fa_assembly.RAST.CDS.354_mRNA and bin54.fa_assembly.RAST.CDS.354 | -
FACOAL170(anteiso) | ATP + CoA + fa12 -> PPi + AMP + fa12coa | cytosol | 6.2.1.3 | bin54.fa_assembly.RAST.CDS.1690 and bin54.fa_assembly.RAST.CDS.1314 and bin54.fa_assembly.RAST.CDS.1690_mRNA and bin54.fa_assembly.RAST.CDS.595 and bin54.fa_assembly.RAST.CDS.1113_mRNA and bin54.fa_assembly.RAST.CDS.481_mRNA and bin54.fa_assembly.RAST.CDS.481 and bin54.fa_assembly.RAST.CDS.1113 and bin54.fa_assembly.RAST.CDS.595_mRNA and bin54.fa_assembly.RAST.CDS.1314_mRNA | -
dTDP-6-deoxy-L-mannose:NADP+ 4-oxidoreductase | NADP + GDP-L-rhamnose <-> NADPH + H+ + GDP-4-oxo-L-rhamnose | cytosol | 1.1.1.133 | bin54.fa_assembly.RAST.CDS.1352_mRNA and bin54.fa_assembly.RAST.CDS.1352 | -
isohexadecanoyl-Diacylglycerol kinase | ATP + 1,2-Diisohexadecanoyl-sn-glycerol -> ADP + 1,2-diisohexadecanoyl-sn-glycerol 3-phosphate | cytosol | 2.7.1.107 | bin54.fa_assembly.RAST.CDS.1725_mRNA and bin54.fa_assembly.RAST.CDS.1725 | -
isohexadecanoyl-phosphatidate cytidylyltransferase | CTP + 1,2-diisohexadecanoyl-sn-glycerol 3-phosphate -> PPi + H+ + CDP-1,2-diisohexadecanoylglycerol | cytosol | 2.7.7.41 | bin54.fa_assembly.RAST.CDS.1344_mRNA and bin54.fa_assembly.RAST.CDS.1344 | -
isohexadecanoyl-CDPdiacylglycerol-serine O-phosphatidyltransferase | L-Serine + CDP-1,2-diisohexadecanoylglycerol -> CMP + 2 H+ + Diisohexadecanoylphosphatidylserine | cytosol | 2.7.8.8 | bin54.fa_assembly.RAST.CDS.810 and bin54.fa_assembly.RAST.CDS.810_mRNA | -
isohexadecanoyl-phosphatidylserine decarboxylase | 2 H+ + Diisohexadecanoylphosphatidylserine -> CO2 + Diisohexadecanoylphosphatidylethanolamine | cytosol | 4.1.1.65 | bin54.fa_assembly.RAST.CDS.809_mRNA and bin54.fa_assembly.RAST.CDS.809 | -
Poly(glycerol-phosphate) alpha-glucosyltransferase | 45 UDP-glucose + Prenol-45n teichoic acid <-> 45 UDP + Prenol-45n teichoic acid-glucose substituted | cytosol | 2.4.1.52 | bin54.fa_assembly.RAST.CDS.354_mRNA and bin54.fa_assembly.RAST.CDS.354 | -
isoheptadecanoyl-Diacylglycerol kinase | ATP + 1,2-Diisoheptadecanoyl-sn-glycerol <-> ADP + 1,2-diisoheptadecanoyl-sn-glycerol 3-phosphate | cytosol | 2.7.1.107 | bin54.fa_assembly.RAST.CDS.1725_mRNA and bin54.fa_assembly.RAST.CDS.1725 | -
isoheptadecanoyl-phosphatidate cytidylyltransferase | CTP + 1,2-diisoheptadecanoyl-sn-glycerol 3-phosphate -> PPi + H+ + CDP-1,2-diisoheptadecanoylglycerol | cytosol | 2.7.7.41 | bin54.fa_assembly.RAST.CDS.1344_mRNA and bin54.fa_assembly.RAST.CDS.1344 | -
isoheptadecanoyl-CDPdiacylglycerol-serine O-phosphatidyltransferase | L-Serine + CDP-1,2-diisoheptadecanoylglycerol -> CMP + 2 H+ + Diisoheptadecanoylphosphatidylserine | cytosol | 2.7.8.8 | bin54.fa_assembly.RAST.CDS.810 and bin54.fa_assembly.RAST.CDS.810_mRNA | -
isoheptadecanoyl-phosphatidylserine decarboxylase | 2 H+ + Diisoheptadecanoylphosphatidylserine -> CO2 + Diisoheptadecanoylphosphatidylethanolamine | cytosol | 4.1.1.65 | bin54.fa_assembly.RAST.CDS.809_mRNA and bin54.fa_assembly.RAST.CDS.809 | -
10-methyl-3-hydroxy-dodecanoyl-ACP hydro-lyase | 10-methyl-3-hydroxy-dodecanoyl-ACP <-> H2O + 10-methyl-trans-dodec-2-enoyl-ACP | cytosol | 4.2.1.0 | bin54.fa_assembly.RAST.CDS.2256 | -
10-methyl-trans-dodec-2-enoyl-ACP:NAD+ oxidoreductase (A-specific) | NADH + H+ + 10-methyl-trans-dodec-2-enoyl-ACP -> NAD + 10-methyl-dodecanoyl-ACP | cytosol | 1.3.1.0 | bin54.fa_assembly.RAST.CDS.1640 and bin54.fa_assembly.RAST.CDS.1640_mRNA | -
3-Oxooctodecanoyl-ACP:malonyl-[acyl-carrier-protein] C-acyltransferase (decarboxylating) | hexadecanoyl-acp + Malonyl-acyl-carrierprotein- -> CO2 + ACP + 3-Oxooctodecanoyl-ACP | cytosol | 2.3.1.0 | bin54.fa_assembly.RAST.CDS.2427 and bin54.fa_assembly.RAST.CDS.2427_mRNA | -
3-Hydroxyoctodecanoyl-ACP:NADP+ oxidoreductase | NADPH + H+ + 3-Oxooctodecanoyl-ACP <-> NADP + 3-Hydroxyoctodecanoyl-ACP | cytosol | 1.1.1.0 | bin54.fa_assembly.RAST.CDS.586 | -
trans-Octodec-2-enoyl-ACP hydro-lyase | 3-Hydroxyoctodecanoyl-ACP <-> H2O + trans-Octodec-2-enoyl-ACP | cytosol | 4.2.1.0 | bin54.fa_assembly.RAST.CDS.2256 | -
trans-Octodec-2-enoyl-ACP:NAD+ oxidoreductase (A-specific) | NADH + H+ + trans-Octodec-2-enoyl-ACP -> NAD + Octodecanoyl-ACP | cytosol | 1.3.1.0 | bin54.fa_assembly.RAST.CDS.1640 and bin54.fa_assembly.RAST.CDS.1640_mRNA | -
stearyl-ACP:[acyl-carrier-protein] transferase | CoA + H+ + Octodecanoyl-ACP -> strcoa + ACP | cytosol | 2.3.1.3 | - | -
stearoyl-1-acylglycerol-3-phosphate O-acyltransferase | 1-octadecanoyl-sn-glycerol 3-phosphate + H+ + strcoa -> CoA + 1,2-dioctadecanoyl-sn-glycerol 3-phosphate | cytosol | 2.3.1.51 | - | -
anteisopentadecanoyl-Diacylglycerol kinase | ATP + 1,2-Dianteisopentadecanoyl-sn-glycerol <-> ADP + 1,2-dianteisopentadecanoyl-sn-glycerol 3-phosphate | cytosol | 2.7.1.107 | bin54.fa_assembly.RAST.CDS.1725_mRNA and bin54.fa_assembly.RAST.CDS.1725 | -
anteisopentadecanoyl-phosphatidate cytidylyltransferase | CTP + 1,2-dianteisopentadecanoyl-sn-glycerol 3-phosphate -> PPi + H+ + CDP-1,2-dianteisopentadecanoylglycerol | cytosol | 2.7.7.41 | bin54.fa_assembly.RAST.CDS.1344_mRNA and bin54.fa_assembly.RAST.CDS.1344 | -
anteisopentadecanoyl-CDPdiacylglycerol-serine O-phosphatidyltransferase | L-Serine + CDP-1,2-dianteisopentadecanoylglycerol -> CMP + 2 H+ + Dianteisopentadecanoylphosphatidylserine | cytosol | 2.7.8.8 | bin54.fa_assembly.RAST.CDS.810 and bin54.fa_assembly.RAST.CDS.810_mRNA | -
anteisopentadecanoyl-phosphatidylserine decarboxylase | 2 H+ + Dianteisopentadecanoylphosphatidylserine -> CO2 + Dianteisopentadecanoylphosphatidylethanolamine | cytosol | 4.1.1.65 | bin54.fa_assembly.RAST.CDS.809_mRNA and bin54.fa_assembly.RAST.CDS.809 | -
DNA synthesis | 0.516638 dATP + 0.516638 dGTP + 0.516638 dCTP + 0.516638 TTP -> DNA + 2.06655 PPi | cytosol | - | bin54.fa_assembly.RAST.CDS.301 and bin54.fa_assembly.RAST.CDS.888_mRNA and bin54.fa_assembly.RAST.CDS.2389 and bin54.fa_assembly.RAST.CDS.2210 and bin54.fa_assembly.RAST.CDS.864 and bin54.fa_assembly.RAST.CDS.1633 and bin54.fa_assembly.RAST.CDS.743 and bin54.fa_assembly.RAST.CDS.301_mRNA and bin54.fa_assembly.RAST.CDS.196_mRNA and bin54.fa_assembly.RAST.CDS.743_mRNA and bin54.fa_assembly.RAST.CDS.228 and bin54.fa_assembly.RAST.CDS.1242_mRNA and bin54.fa_assembly.RAST.CDS.1396_mRNA and bin54.fa_assembly.RAST.CDS.228_mRNA and bin54.fa_assembly.RAST.CDS.1633_mRNA and bin54.fa_assembly.RAST.CDS.580_mRNA and bin54.fa_assembly.RAST.CDS.2389_mRNA and bin54.fa_assembly.RAST.CDS.196 and bin54.fa_assembly.RAST.CDS.2210_mRNA and bin54.fa_assembly.RAST.CDS.1138_mRNA and bin54.fa_assembly.RAST.CDS.1242 and bin54.fa_assembly.RAST.CDS.888 and bin54.fa_assembly.RAST.CDS.1138 and bin54.fa_assembly.RAST.CDS.1396 and bin54.fa_assembly.RAST.CDS.580 and bin54.fa_assembly.RAST.CDS.864_mRNA | -
FACOAL140(ISO) | ATP + CoA + fa1 -> PPi + AMP + fa1coa | cytosol | 6.2.1.3 | bin54.fa_assembly.RAST.CDS.1690 and bin54.fa_assembly.RAST.CDS.1314 and bin54.fa_assembly.RAST.CDS.1690_mRNA and bin54.fa_assembly.RAST.CDS.595 and bin54.fa_assembly.RAST.CDS.1113_mRNA and bin54.fa_assembly.RAST.CDS.481_mRNA and bin54.fa_assembly.RAST.CDS.481 and bin54.fa_assembly.RAST.CDS.1113 and bin54.fa_assembly.RAST.CDS.595_mRNA and bin54.fa_assembly.RAST.CDS.1314_mRNA | -
isotetradecanoyl-lipoteichoic acid synthesis (n=24), linked, glucose substituted | 24 UDP-glucose + Isotetradecanoyllipoteichoic acid (n=24), linked, unsubstituted <-> 24 UDP + Isotetradecanoyllipoteichoic acid (n=24), linked, glucose substituted | cytosol | 2.4.1.52 | bin54.fa_assembly.RAST.CDS.354_mRNA and bin54.fa_assembly.RAST.CDS.354 | -
beta-glucosidase (methyl-alpha-D-glucoside) | H2O + alpha-Methyl-D-glucoside <-> D-Glucose + Methanol | cytosol | 3.2.1.21 | bin54.fa_assembly.RAST.CDS.472 and bin54.fa_assembly.RAST.CDS.2233 and bin54.fa_assembly.RAST.CDS.268 and bin54.fa_assembly.RAST.CDS.472_mRNA and bin54.fa_assembly.RAST.CDS.2233_mRNA and bin54.fa_assembly.RAST.CDS.268_mRNA and bin54.fa_assembly.RAST.CDS.2370_mRNA and bin54.fa_assembly.RAST.CDS.2370 | -
beta-glucosidase | H2O + beta-Methylglucoside <-> D-Glucose + Methanol | cytosol | 3.2.1.21 | bin54.fa_assembly.RAST.CDS.472 and bin54.fa_assembly.RAST.CDS.2233 and bin54.fa_assembly.RAST.CDS.268 and bin54.fa_assembly.RAST.CDS.472_mRNA and bin54.fa_assembly.RAST.CDS.2233_mRNA and bin54.fa_assembly.RAST.CDS.268_mRNA and bin54.fa_assembly.RAST.CDS.2370_mRNA and bin54.fa_assembly.RAST.CDS.2370 | -
9-methyl-trans-dec-2-enoyl-ACP:NAD+ oxidoreductase (A-specific) | NADH + H+ + 9-methyl-trans-dec-2-enoyl-ACP -> NAD + 9-methyl-decanoyl-ACP | cytosol | 1.3.1.0 | bin54.fa_assembly.RAST.CDS.1640 and bin54.fa_assembly.RAST.CDS.1640_mRNA | -
4-methyl-trans-pent-2-enoyl-ACP:NAD+ oxidoreductase (A-specific) | NADH + H+ + 4-methyl-trans-pent-2-enoyl-ACP -> NAD + 4-methyl-pentanoyl-ACP | cytosol | 1.3.1.0 | bin54.fa_assembly.RAST.CDS.1640 and bin54.fa_assembly.RAST.CDS.1640_mRNA | -
12-methyl-trans-tridec-2-enoyl-ACP:NAD+ oxidoreductase (A-specific) | NADH + H+ + 12-methyl-trans-tridec-2-enoyl-ACP -> NAD + 12-methyl-tridecanoyl-ACP | cytosol | 1.3.1.0 | bin54.fa_assembly.RAST.CDS.1640 and bin54.fa_assembly.RAST.CDS.1640_mRNA | -
peptide-methionine:thioredoxin-disulfide S-oxidoreductase | H2O + trdox + Peptide-L-methionine <-> trdrd + Peptide-L-methionine (R)-S-oxide | cytosol | 1.8.4.12 | bin54.fa_assembly.RAST.CDS.679 | -
FACOAL170(ISO) | ATP + CoA + fa11 -> PPi + AMP + fa11coa | cytosol | 6.2.1.3 | bin54.fa_assembly.RAST.CDS.1690 and bin54.fa_assembly.RAST.CDS.1314 and bin54.fa_assembly.RAST.CDS.1690_mRNA and bin54.fa_assembly.RAST.CDS.595 and bin54.fa_assembly.RAST.CDS.1113_mRNA and bin54.fa_assembly.RAST.CDS.481_mRNA and bin54.fa_assembly.RAST.CDS.481 and bin54.fa_assembly.RAST.CDS.1113 and bin54.fa_assembly.RAST.CDS.595_mRNA and bin54.fa_assembly.RAST.CDS.1314_mRNA | -
4-methyl-3-hydroxy-hexanoyl-ACP hydro-lyase | 4-methyl-3-hydroxy-hexanoyl-ACP <-> H2O + 4-methyl-trans-hex-2-enoyl-ACP | cytosol | 4.2.1.0 | bin54.fa_assembly.RAST.CDS.2256 | -
4-methyl-trans-hex-2-enoyl-ACP:NAD+ oxidoreductase (A-specific) | NADH + H+ + 4-methyl-trans-hex-2-enoyl-ACP -> NAD + 4-methyl-hexanoyl-ACP | cytosol | 1.3.1.0 | bin54.fa_assembly.RAST.CDS.1640 and bin54.fa_assembly.RAST.CDS.1640_mRNA | -
isohexadecanoyl-lipoteichoic acid synthesis (n=24), linked, glucose substituted | 24 UDP-glucose + Isohexadecanoyllipoteichoic acid (n=24), linked, unsubstituted <-> 24 UDP + Isohexadecanoyllipoteichoic acid (n=24), linked, glucose substituted | cytosol | 2.4.1.52 | bin54.fa_assembly.RAST.CDS.354_mRNA and bin54.fa_assembly.RAST.CDS.354 | -
FACOAL150(ISO) | ATP + CoA + fa3 -> PPi + AMP + fa3coa | cytosol | 6.2.1.3 | bin54.fa_assembly.RAST.CDS.1690 and bin54.fa_assembly.RAST.CDS.1314 and bin54.fa_assembly.RAST.CDS.1690_mRNA and bin54.fa_assembly.RAST.CDS.595 and bin54.fa_assembly.RAST.CDS.1113_mRNA and bin54.fa_assembly.RAST.CDS.481_mRNA and bin54.fa_assembly.RAST.CDS.481 and bin54.fa_assembly.RAST.CDS.1113 and bin54.fa_assembly.RAST.CDS.595_mRNA and bin54.fa_assembly.RAST.CDS.1314_mRNA | -
8-methyl-trans-non-2-enoyl-ACP:NAD+ oxidoreductase (A-specific) | NADH + H+ + 8-methyl-trans-non-2-enoyl-ACP -> NAD + 8-methyl-nonanoyl-ACP | cytosol | 1.3.1.0 | bin54.fa_assembly.RAST.CDS.1640 and bin54.fa_assembly.RAST.CDS.1640_mRNA | -
1,4-alpha-glucan-branching enzyme | Phosphate + Glycogen <-> Glucose-1-phosphate + glycogen(n-1) | cytosol | - | bin54.fa_assembly.RAST.CDS.1883 and bin54.fa_assembly.RAST.CDS.1883_mRNA | -
mRNA synthesis | 0.524496 ATP + 0.644609 GTP + 0.400378 CTP + 0.432409 UTP -> mRNA + 2.00189 PPi | cytosol | - | bin54.fa_assembly.RAST.CDS.1924_mRNA and bin54.fa_assembly.RAST.CDS.2408 and bin54.fa_assembly.RAST.CDS.2411_mRNA and bin54.fa_assembly.RAST.CDS.2407 and bin54.fa_assembly.RAST.CDS.2408_mRNA and bin54.fa_assembly.RAST.CDS.2036_mRNA and bin54.fa_assembly.RAST.CDS.795_mRNA and bin54.fa_assembly.RAST.CDS.2428 and bin54.fa_assembly.RAST.CDS.2411 and bin54.fa_assembly.RAST.CDS.1924 and bin54.fa_assembly.RAST.CDS.2407_mRNA and bin54.fa_assembly.RAST.CDS.2386 and bin54.fa_assembly.RAST.CDS.2060 and bin54.fa_assembly.RAST.CDS.2428_mRNA and bin54.fa_assembly.RAST.CDS.2060_mRNA and bin54.fa_assembly.RAST.CDS.2036 and bin54.fa_assembly.RAST.CDS.795 and bin54.fa_assembly.RAST.CDS.804_mRNA and bin54.fa_assembly.RAST.CDS.2386_mRNA and bin54.fa_assembly.RAST.CDS.804 | -
stearoyl-lipoteichoic acid synthesis (n=24), linked, glucose substituted | 24 UDP-glucose + Stearoyllipoteichoic acid (n=24), linked, unsubstituted <-> 24 UDP + Stearoyllipoteichoic acid (n=24), linked, glucose substituted | cytosol | 2.4.1.52 | bin54.fa_assembly.RAST.CDS.354_mRNA and bin54.fa_assembly.RAST.CDS.354 | -
Cystathionine L-homocysteine-lyase (deaminating) | H2O + Cystathionine -> NH3 + Pyruvate + Homocysteine | cytosol | 4.4.1.8 | bin54.fa_assembly.RAST.CDS.2239_mRNA and bin54.fa_assembly.RAST.CDS.2239 | -
UTP:pyruvate 2-O-phosphotransferase | Pyruvate + UTP -> UDP + Phosphoenolpyruvate + H+ | cytosol | 2.7.1.40 | bin54.fa_assembly.RAST.CDS.823_mRNA and bin54.fa_assembly.RAST.CDS.823 | -
CTP:pyruvate 2-O-phosphotransferase | Pyruvate + CTP -> Phosphoenolpyruvate + H+ + CDP | cytosol | 2.7.1.40 | bin54.fa_assembly.RAST.CDS.823_mRNA and bin54.fa_assembly.RAST.CDS.823 | -
isotetradecanoyl-Diacylglycerol kinase | ATP + 1,2-Diisotetradecanoyl-sn-glycerol <-> ADP + 1,2-diisotetradecanoyl-sn-glycerol 3-phosphate | cytosol | 2.7.1.107 | bin54.fa_assembly.RAST.CDS.1725_mRNA and bin54.fa_assembly.RAST.CDS.1725 | -
isotetradecanoyl-phosphatidate cytidylyltransferase | CTP + 1,2-diisotetradecanoyl-sn-glycerol 3-phosphate -> PPi + H+ + CDP-1,2-diisotetradecanoylglycerol | cytosol | 2.7.7.41 | bin54.fa_assembly.RAST.CDS.1344_mRNA and bin54.fa_assembly.RAST.CDS.1344 | -
isotetradecanoyl-CDPdiacylglycerol-serine O-phosphatidyltransferase | L-Serine + CDP-1,2-diisotetradecanoylglycerol -> CMP + 2 H+ + Diisotetradecanoylphosphatidylserine | cytosol | 2.7.8.8 | bin54.fa_assembly.RAST.CDS.810 and bin54.fa_assembly.RAST.CDS.810_mRNA | -
isotetradecanoyl-phosphatidylserine decarboxylase | 2 H+ + Diisotetradecanoylphosphatidylserine -> CO2 + Diisotetradecanoylphosphatidylethanolamine | cytosol | 4.1.1.65 | bin54.fa_assembly.RAST.CDS.809_mRNA and bin54.fa_assembly.RAST.CDS.809 | -
4-(phosphonooxy)threonine:NAD oxidoreductase | NAD + 4-(Phosphonooxy)-threonine -> NADH + CO2 + 3-Amino-2-oxopropyl phosphate | cytosol | 1.1.1.262 | bin54.fa_assembly.RAST.CDS.1310 and bin54.fa_assembly.RAST.CDS.1310_mRNA | -
trans,trans,cis-geranylgeranyl-diphosphate:isopentenyl-diphosphategeranylgeranylcistransferase | Isopentenyldiphosphate + trans,trans,cis-Geranylgeranyl diphosphate -> PPi + H+ + ditrans,dicis-Pentaprenyl diphosphate | cytosol | 2.5.1.-, 2.5.1.31 | bin54.fa_assembly.RAST.CDS.1851_mRNA and bin54.fa_assembly.RAST.CDS.1851 | -
ditrans,dicis-pentaprenyl-diphosphate:isopentenyl-diphosphatepentaprenylcistransferase | Isopentenyldiphosphate + ditrans,dicis-Pentaprenyl diphosphate -> PPi + H+ + ditrans,tricis-Hexaprenyl diphosphate | cytosol | 2.5.1.-, 2.5.1.31 | bin54.fa_assembly.RAST.CDS.1851_mRNA and bin54.fa_assembly.RAST.CDS.1851 | -
ditrans,tricis-hexaprenyl-diphosphate:isopentenyl-diphosphatehexaprenylcistransferase | Isopentenyldiphosphate + ditrans,tricis-Hexaprenyl diphosphate -> PPi + H+ + ditrans,tetracis-Heptaprenyl diphosphate | cytosol | 2.5.1.-, 2.5.1.31 | bin54.fa_assembly.RAST.CDS.1851_mRNA and bin54.fa_assembly.RAST.CDS.1851 | -
ditrans,tetracis-heptaprenyl-diphosphate:isopentenyl-diphosphateheptaprenylcistransferase | Isopentenyldiphosphate + ditrans,tetracis-Heptaprenyl diphosphate -> PPi + H+ + ditrans,pentacis-Octaprenyl diphosphate | cytosol | 2.5.1.-, 2.5.1.31 | bin54.fa_assembly.RAST.CDS.1851_mRNA and bin54.fa_assembly.RAST.CDS.1851 | -
ditrans,pentacis-octaprenyl-diphosphate:isopentenyl-diphosphateoctaprenylcistransferase | Isopentenyldiphosphate + ditrans,pentacis-Octaprenyl diphosphate -> PPi + H+ + ditrans,hexacis-Nonaprenyl diphosphate | cytosol | 2.5.1.-, 2.5.1.31 | bin54.fa_assembly.RAST.CDS.1851_mRNA and bin54.fa_assembly.RAST.CDS.1851 | -
ditrans,hexacis-nonaprenyl-diphosphate:isopentenyl-diphosphatenonaprenylcistransferase | Isopentenyldiphosphate + ditrans,hexacis-Nonaprenyl diphosphate -> PPi + H+ + all trans Decaprenyl diphosphate | cytosol | 2.5.1.-, 2.5.1.31 | bin54.fa_assembly.RAST.CDS.1851_mRNA and bin54.fa_assembly.RAST.CDS.1851 | -
di-trans,poly-cis-decaprenyl-diphosphate:isopentenyl-diphosphate undecaprenylcistransferase | Isopentenyldiphosphate + all trans Decaprenyl diphosphate -> PPi + H+ + Bactoprenyl diphosphate | cytosol | 2.5.1.-, 2.5.1.31 | bin54.fa_assembly.RAST.CDS.1851_mRNA and bin54.fa_assembly.RAST.CDS.1851 | -
rxn04132 | H2O + 5-Hydroxyisourate -> CO2 + H+ + (R)-Allantoin | cytosol | - | - | -
rxn04133 | H2O + 5-Hydroxyisourate -> CO2 + H+ + Allantoin | cytosol | - | - | -
RXN-13329 | NH3 + Glyoxalate -> H2O + Iminoglycine | cytosol | - | - | -
rxn12008 | all-trans-Heptaprenyl diphosphate + Isopentenyldiphosphate -> PPi + H+ + Farnesylfarnesylgeraniol | cytosol | 2.5.1.- | - | -
stearoyl-cardiolipin synthase | 2 Phosphatidylglycerol dioctadecanoyl -> Glycerol + Stearoylcardiolipin (B. subtilis) | cytosol | - | - | -
3-(indol-3-yl)pyruvate:ferredoxin oxidoreductase (decarboxylating,CoA-indole-acetylating) | CoA + Indolepyruvate + Oxidizedferredoxin <-> CO2 + S-2-(Indol-3-yl)acetyl-CoA + Reducedferredoxin | cytosol | 1.2.7.8 | bin54.fa_assembly.RAST.CDS.1178 and bin54.fa_assembly.RAST.CDS.1178_mRNA and bin54.fa_assembly.RAST.CDS.1179 and bin54.fa_assembly.RAST.CDS.1179_mRNA | -
hydrogen:ferredoxin oxidoreductase | 2 H+ + 2 Reducedferredoxin <-> 2 Oxidizedferredoxin + H2 | cytosol | 1.12.7.2, 1.12.99.- | bin54.fa_assembly.RAST.CDS.529 and bin54.fa_assembly.RAST.CDS.529_mRNA | -